# Biotin metabolism - Streptococcus salivarius HSISS4
KEGG pathway ssah00780
Organism: Streptococcus salivarius HSISS4 (Prokaryotes > Bacteria > Bacilli > Streptococcus)
Derived from the reference map by orthology, which does not show that the pathway is active here.
Class: Metabolism > Metabolism of cofactors and vitamins

Biotin (vitamin H or vitamin B7) is the essential cofactor of biotin-dependent carboxylases, such as pyruvate carboxylase and acetyl-CoA carboxylase. Mammals cannot synthesize biotin, while in bacteria, fungi, and plants it is synthesized from pimelate thioester through different pathways. In E. coli and many organisms, pimelate thioester is derived from malonyl-ACP. The pathway starts with the methylation to malonyl-ACP methyl ester, followed by the fatty acid chain elongation cycle to form pimeloyl-ACP methyl ester, which is then demethylated to form pimeloyl-ACP. Pimeloyl-ACP is converted to biotin through the final four steps in the biotin bicyclic ring assembly, which are conserved among biotin-producing organisms. In B. subtilis, biotin is derived from pimeloyl-ACP formed by oxidative cleavage of long-chain acyl-ACPs. Some bacteria synthesize biotin from pimeloyl-CoA derived from pimelate. Biotin is covalently attached to biotin-dependent carboxylase by biotin protein ligase, also known as holocarboxylase synthase in mammals, to form an active holocarboxylase. After degradation of the biotinylated carboxylase into biocytin, it is further degraded by biotinidase to release free biotin, which is recycled in holocarboxylase synthesis. Biotin is catabolized by beta-oxidation of the valeric acid side chain or oxidation of sulfur in the heterocyclic ring.

## Pimeloyl-ACP biosynthesis, BioC-BioH pathway, malonyl-ACP => pimeloyl-ACP (module M00572, partly present)
1. Malonyl-[acyl-carrier protein] => Malonyl-[acp] methyl ester. Reaction R09543. No gene is listed for this step.
2. Malonyl-[acp] methyl ester => 3-Ketoglutaryl-[acp] methyl ester. Malonyl-[acp] methyl ester + Malonyl-[acyl-carrier protein] <=> 3-Ketoglutaryl-[acp] methyl ester + CO2 + Acyl-carrier protein (R10115, EC 2.3.1.179). Catalysed by 3-oxoacyl-[acyl-carrier-protein] synthase II: fabF (HSISS4_00313).
3. 3-Ketoglutaryl-[acp] methyl ester => 3-Hydroxyglutaryl-[acp] methyl ester. 3-Ketoglutaryl-[acp] methyl ester + NADPH + H+ <=> 3-Hydroxyglutaryl-[acp] methyl ester + NADP+ (R10116, EC 1.1.1.100). Catalysed by 3-oxoacyl-[acyl-carrier protein] reductase: fabG (HSISS4_00312).
4. 3-Hydroxyglutaryl-[acp] methyl ester => Enoylglutaryl-[acp] methyl ester. 3-Hydroxyglutaryl-[acp] methyl ester <=> Enoylglutaryl-[acp] methyl ester + H2O (R10117, EC 4.2.1.59). Catalysed by 3-hydroxyacyl-[acyl-carrier-protein] dehydratase: fabZ (HSISS4_00315).
5. Enoylglutaryl-[acp] methyl ester => Glutaryl-[acp] methyl ester. Reaction R10118. No gene is listed for this step.
6. Glutaryl-[acp] methyl ester => 3-Ketopimeloyl-[acp] methyl ester. Glutaryl-[acp] methyl ester + Malonyl-[acyl-carrier protein] <=> 3-Ketopimeloyl-[acp] methyl ester + CO2 + Acyl-carrier protein (R10119, EC 2.3.1.179). Catalysed by 3-oxoacyl-[acyl-carrier-protein] synthase II: fabF.
7. 3-Ketopimeloyl-[acp] methyl ester => 3-Hydroxypimeloyl-[acp] methyl ester. 3-Ketopimeloyl-[acp] methyl ester + NADPH + H+ <=> 3-Hydroxypimeloyl-[acp] methyl ester + NADP+ (R10120, EC 1.1.1.100). Catalysed by 3-oxoacyl-[acyl-carrier protein] reductase: fabG.
8. 3-Hydroxypimeloyl-[acp] methyl ester => Enoylpimeloyl-[acp] methyl ester. 3-Hydroxypimeloyl-[acp] methyl ester <=> Enoylpimeloyl-[acp] methyl ester + H2O (R10121, EC 4.2.1.59). Catalysed by 3-hydroxyacyl-[acyl-carrier-protein] dehydratase: fabZ.
9. Enoylpimeloyl-[acp] methyl ester => Pimeloyl-[acyl-carrier protein] methyl ester. Reaction R10122. No gene is listed for this step.
10. Pimeloyl-[acyl-carrier protein] methyl ester => Pimeloyl-[acyl-carrier protein]. Reaction R09725. No gene is listed for this step.

## Further reactions
- Biotin => Biotinyl-5'-AMP. ATP + Biotin <=> Diphosphate + Biotinyl-5'-AMP (R01074, EC 6.3.4.15). Catalysed by BirA family transcriptional regulator, biotin operon repressor / biotin---[acetyl-CoA-carboxylase] ligase: birA (HSISS4_00811).
- Biotinyl-5'-AMP => Holo-[carboxylase]. Biotinyl-5'-AMP + Apo-[carboxylase] <=> AMP + Holo-[carboxylase] (R05145, EC 6.3.4.15). Catalysed by BirA family transcriptional regulator, biotin operon repressor / biotin---[acetyl-CoA-carboxylase] ligase: birA.
